Streptomycin biosynthesis in Psychroflexus torquis ATCC 700755
Subsystem of KBase model GCF_000153485.2, a genome-scale metabolic model of Psychroflexus torquis ATCC 700755. It holds 4 reactions and 11 genes.
The model file names no subsystems; reactions are grouped by the subsystem or pathway that their identifiers have in BiGG, VMH, KEGG or MetaCyc, so a group may be only a fragment of its pathway.

1. dTTP:alpha-D-glucose-1-phosphate thymidylyltransferase (rxn01675_c0), EC 2.7.7.24
   Glucose-1-phosphate + TTP ⇌ PPi + dTDPglucose  (cytosol)
   Genes: P700755_RS15180 and P700755_RS07500 and P700755_RS07875 and P700755_RS09250
   KEGG R02328

2. dTDPglucose 4,6-hydro-lyase (rxn01997_c0), EC 4.2.1.46
   dTDPglucose → H2O + dTDP-4-oxo-6-deoxy-D-glucose  (cytosol)
   Genes: P700755_RS09520 and P700755_RS07515 and P700755_RS09255 and P700755_RS07510
   KEGG R06513

3. dTDP-4-dehydro-6-deoxy-D-glucose 3,5-epimerase (rxn02000_c0), EC 5.1.3.13
   dTDP-4-oxo-6-deoxy-D-glucose ⇌ dTDP-4-oxo-L-rhamnose  (cytosol)
   Genes: P700755_RS09245
   KEGG R06514

4. dTDP-6-deoxy-L-mannose:NADP+ 4-oxidoreductase (rxn02003_c0), EC 1.1.1.133
   NADP + dTDP-rhamnose ⇌ NADPH + H+ + dTDP-4-oxo-L-rhamnose  (cytosol)
   Genes: P700755_RS09240 and P700755_RS00890
   KEGG R02777

Genes: P700755_RS09245, P700755_RS09520, P700755_RS07515, P700755_RS09255, P700755_RS07510, P700755_RS15180, P700755_RS07500, P700755_RS07875, P700755_RS09250, P700755_RS09240, P700755_RS00890